D-Alanine metabolism in an organism or community that the file does not name
Subsystem of PR_BR_Cellulose (itsamit/BovineGut), a genome-scale metabolic model of an organism or community that the file does not name. It holds 4 reactions and 2 genes.
The model file names no subsystems; reactions are grouped by the subsystem or pathway that their identifiers have in BiGG, VMH, KEGG or MetaCyc, so a group may be only a fragment of its pathway.

1. alanine racemase (rxn00283_c0br), EC 5.1.1.1
   L-Alanine <=> D-Alanine  (c0br)
   Genes: fig|6666666.1104739.peg.724

2. D-AlanineD-Alanine ligase (ADP-forming) (rxn00851_c0br), EC 6.3.2.4
   ATP + 2 D-Alanine => Ala-Ala + ADP + H+ + Phosphate  (c0br)
   Genes: unknown gene

3. alanine racemase (rxn00283_c0pr), EC 5.1.1.1
   L-Alanine <=> D-Alanine  (c0pr)
   Genes: fig|6666666.670881.peg.129

4. D-AlanineD-Alanine ligase (ADP-forming) (rxn00851_c0pr), EC 6.3.2.4
   ATP + 2 D-Alanine => Phosphate + Ala-Ala + H+ + ADP  (c0pr)
   Genes: unknown gene